SRR9220014.asm1 (Gibbons-Lab/2021_microbiome_course_data), a genome-scale metabolic model of an organism or community that the file does not name: subsystems with one or two reactions
The model file names no subsystems; reactions are grouped by the subsystem or pathway that their identifiers have in BiGG, VMH, KEGG or MetaCyc, so a group may be only a fragment of its pathway.

Alternate Carbon
- H+ + L-Lactaldehyde + NADPH <-> 1,3-Propanediol + NADP+ in the cytosol. 1,3-propanediol dehydrogenase, encoded by k141_1971_401.
- D-Mannose <-> D-Glucose in the cytosol. Manose epimerase, encoded by k141_811_11.

Pantothenate and CoA biosynthesis
- 2-Dehydropantoate <-> 3-Methyl-2-oxobutanoate + Formaldehyde in the cytosol. 2-dehydropantoate formaldehyde-lyase (3-methyl-2-oxobutanoate-forming) (EC 2.1.2.11, 4.1.2.12), encoded by k141_2383_308.
- Beta-Alanine + ATP + (R)-Pantoate -> AMP + H+ + (R)-Pantothenate + Diphosphate in the cytosol. Pantoate---beta-alanine ligase (EC 6.3.2.1), encoded by k141_2383_307.

Ubiquinone and other terpenoid-quinone biosynthesis
- 2-Oxoglutarate + H+ + Isochorismate <-> 2-Succinyl-6-hydroxy-2,4-cyclohexadiene-1-carboxylate + CO2 + Pyruvate in the cytosol. 2 succinyl 6 hydroxy 2 4 cyclohexadiene 1 carboxylate synthase (EC 2.2.1.9, 2.5.1.64, 4.1.1.71, 4.1.3.-, 4.2.99.20), encoded by k141_1188_17.
- All-trans-Heptaprenyl diphosphate + Isopentenyl diphosphate -> All-trans-Octaprenyl diphosphate + Diphosphate in the cytosol. R05611, encoded by k141_1709_80.

Alanine, aspartate and glutamate metabolism
- 2-Oxoglutarate + Beta-Alanine <-> L-Glutamate + Malonate semialdehyde in the cytosol. 3-Aminopropanoate 2-oxoglutarate aminotransferase, encoded by k141_1574_144 or k141_1971_7.

Aromatic Compounds Degradation, B Ketoadipate pathway
- 3-Oxoadipate + Succinyl-CoA -> 3-Oxoadipyl-CoA + Succinate in the cytosol. 3-oxoadipate CoA-transferase (EC 2.8.3.6), encoded by k141_1622_30 and k141_1622_31.

Benzoate degradation
- CoA + 3-Oxoadipyl-CoA -> Acetyl-CoA + Succinyl-CoA in the cytosol. 3-oxoadipyl-CoA thiolase (EC 2.3.1.16, 2.3.1.174), encoded by k141_1756_6 or k141_1971_188.

Urea cycle and metabolism of amino groups
- 4-Aminobutanal + H2O + NADP+ <-> 4-Aminobutanoate + 2 H+ + NADPH in the cytosol. 4-Aminobutyraldehyde:NAD+ oxidoreductase (EC 1.2.1.3), encoded by k141_1450_105.

Cofactor and Prosthetic Group Biosynthesis, Thiamine Metabolism
- 4-Hydroxy-benzyl alcohol + NAD+ <-> 4-Hydroxybenzaldehyde + H+ + NADH in the cytosol. 4 hydroxy benzyl alcohol dehydrogenase, no gene assigned.

PHB byosynthesis
- Acetoacetyl-CoA + H+ + NADPH <-> (R)-3-Hydroxybutyryl-CoA + NADP+ in the cytosol. Acetoacetyl CoA reductase (EC 1.1.1.36), encoded by k141_2383_17.

Aminosugars metabolism
- N-Acetyl-D-glucosamine 6-phosphate <-> N-Acetyl-D-glucosamine 1-phosphate in the cytosol. Phosphoacetylglucosamine mutase (EC 5.4.2.3), encoded by k141_1709_91.

Amino acid metabolism: Valine, Leucine and Isoleucine biosynthesis
- 2-(alpha-Hydroxyethyl)thiamine diphosphate + Pyruvate -> (S)-2-Acetolactate + Thiamine diphosphate in the cytosol. Acetolactate synthase (step 2), encoded by k141_2383_253 or k141_2383_254 or k141_2383_287.

Alternate Carbon, Butanediol Metabolism
- R Acetoin + CoA + NAD+ -> Acetaldehyde + Acetyl-CoA + H+ + NADH in the cytosol. Acetoin dehydrogenase, encoded by k141_2383_289 or k141_827_56.

Vitamins & Cofactor Biosynthesis
- Adenosyl cobinamide + H2O <-> Adenosyl-cobyric acid + 1-Aminopropan-2-ol in the cytosol. MNXR85327 (EC 3.5.1.90), no gene assigned.

Thiamine metabolism
- 5-amino-1-(5-phospho-D-ribosyl)imidazole + 2 H+ -> 4-Amino-5-hydroxymethyl-2-methylpyrimidine + Glycolaldehyde + Phosphate in the cytosol. 4 amino 5 hydroxymethyl 2 methylpyrimidine synthetase, encoded by k141_2384_13.
- L-Cysteine + 1-deoxy-D-xylulose + Oxidized ferredoxin + L-Tyrosine -> 4-Hydroxy-benzyl alcohol + 4-Methyl-5-(2-hydroxyethyl)-thiazole + CO2 + Reduced ferredoxin + H2O + 2 H+ + Ammonium + Pyruvate in the cytosol. Thiazole synthesis from xylulose, encoded by k141_2384_17.

Coenzymes and prosthetic groups
- 5-amino-1-(5-phospho-D-ribosyl)imidazole + H2O -> 4-Amino-5-hydroxymethyl-2-methylpyrimidine + Glycolaldehyde + 0.5 O2 + Phosphate in the cytosol. 4 amino 5 hydroxymethyl 2 methylpyrimidine synthetase, encoded by k141_2384_13.
- Dethiobiotin + 2 Sulfur -> Biotin + Hydrogen sulfide in the cytosol. Biotin synthase (EC 2.8.1.6), encoded by k141_705_84.

IMP Biosynthesis
- 5-amino-1-(5-phospho-D-ribosyl)imidazole + CO2 <-> 5-amino-1-(5-phospho-D-ribosyl)imidazole-4-carboxylate + H+ in the cytosol. Phosphoribosylaminoimidazole carboxylase (EC 4.1.1.21), encoded by k141_2189_31 or k141_758_2 or (k141_2189_30 and k141_2189_31) or (k141_2189_30 and k141_758_2).

Stickland Reaction
- (S)-3-Methyl-2-oxopentanoate + L-Glutamate <-> 2-Oxoglutarate + L-Isoleucine in the cytosol. Branched-chain-amino-acid transaminase, encoded by k141_744_27.
- 2-Oxoglutarate + D-Alanine <-> D-Glutamate + Pyruvate in the cytosol. D-alanine transaminase (EC 2.6.1.21), encoded by k141_1188_98 or k141_744_27.

Ubiquinone Biosynthesis
- 2-Demethylmenaquinone 8 + S-Adenosyl-L-methionine + H+ -> S-Adenosyl-L-homocysteine + Menaquinol 8 in the cytosol. S-adenosylmethione:2-demthylmenaquinone methyltransferase (menaquinone 8), encoded by k141_1756_16.

beta-Alanine metabolism
- L-Carnosine + H2O -> Beta-Alanine + L-Histidine in the cytosol. Nalpha-(beta-alanyl)-L-histidine hydrolase IR, encoded by k141_1699_16.
- Beta-Alanine + Pyruvate <-> L-Alanine + Malonate semialdehyde in the cytosol. B alanine pyruvate aminotransferase (EC 2.6.1.18), encoded by k141_705_83.

Cofactor and Prosthetic Group Biosynthesis, Pantothenate and CoA Biosynthesis
- ATP + H+ + Pantetheine 4'-phosphate -> Dephospho-CoA + Diphosphate in the cytosol. ATP:pantetheine-4'-phosphate adenylyltransferase (EC 2.7.7.3), encoded by k141_1450_63.

Urea cycle/amino group metabolism
- L-Arginine + H2O -> Ornithine + Urea in the cytosol. Arginase (EC 3.5.3.1), encoded by k141_1971_303.

ARG transport
- L-Arginine [extracellular space] + Ornithine [cytosol] <-> L-Arginine [cytosol] + Ornithine [extracellular space]. Arginine/ornithine antiporter, encoded by k141_629_365.

Alternate Carbon and Nitrogen source, Ectoine Metabolism
- L-2,4-Diaminobutanoate + 2-Oxoglutarate + H+ <-> L-Aspartate 4-semialdehyde + L-Glutamate in the cytosol. DABA aminotransferase, encoded by k141_1574_144.
- L-Aspartate 4-semialdehyde + H2O + NADP+ -> L-Aspartate + 2 H+ + NADPH in the cytosol. L aspartate semialdehyde dehydrogenase  NADP, encoded by k141_1971_6.

ROS Detoxification
- 2 Hydrogen peroxide -> 2 H2O + O2 in the cytosol. Catalase (EC 1.11.1.21, 1.11.1.6), encoded by k141_629_2 or k141_629_238 or k141_811_77.
- 2 H+ + 2 Superoxide anion -> Hydrogen peroxide + O2 in the cytosol. Superoxide dismutase (EC 1.15.1.1), encoded by k141_629_313 or k141_811_39.

Glycerolipid Synthesis
- CDP-Diacylglycerol Hp specific + H2O -> CMP + 2 H+ + Phosphatidic acid Hp specific in the cytosol. CDAPPA HP (EC 3.6.1.26), encoded by k141_811_49.
- CTP + H+ + Phosphatidic acid Hp specific <-> CDP-Diacylglycerol Hp specific + Diphosphate in the cytosol. DASYN HP (EC 2.7.7.41), encoded by k141_2383_346.

Other Amino Acid Metabolism
- Choline + NAD+ -> Betaine aldehyde + H+ + NADH in the cytosol. Choline dehydrogenase (EC 1.1.1.1), encoded by k141_1450_104 or k141_1574_76 or k141_641_41.
- H+ + Ammonium hydroxide <-> H2O + Ammonium in the cytosol. NH4OH dissociation, no gene assigned.

Other function
- Choline + FAD -> Betaine aldehyde + FADH2 in the cytosol. Choline dehydrogenase  FAD dependent (EC 1.1.99.1), encoded by k141_2399_1.

Carbon metabolism
- Carbon monoxide + 2 Oxidized ferredoxin + H2O <-> CO2 + 2 Reduced ferredoxin + 2 H+ in the cytosol. MNXR26399, encoded by k141_1971_225 and k141_1971_227.

Sulfite metabolism
- Hydrogen cyanide + Thiosulfate -> H+ + Sulfite + Thiocyanate in the cytosol. Cyanide sulfurtransferase (EC 2.8.1.1), encoded by k141_1188_260 or k141_1971_13 or k141_270_114 or k141_629_213.
- Mercaptopyruvate + Sulfite -> Pyruvate + Thiosulfate in the cytosol. 3-Mercaptopyruvate:Cyanide Sulfurtransferase, encoded by k141_629_213.

UTP/CTP de novo Synthesis
- (S)-Dihydroorotate + Menaquinone 6 -> Menaquinol 6 + Orotate in the cytosol. DHORD3 (EC 1.3.3.1), encoded by k141_567_71.

Alternate Carbon, Ascorbate and Aldarate Metabolism
- 2,5-diketo-D-gluconate + H+ + NADPH -> 2-Dehydro-D-gluconate + NADP+ in the cytosol. 2 5 diketo D gluconate reductase, encoded by k141_1117_1.

Methionine Salvage
- 2,3-diketo-5-methylthio-1-phosphopentane + H2O -> 1,2-Dihydroxy-5-(methylthio)pent-1-en-3-one + Phosphate in the cytosol. Enolase-phosphatase E1 (EC 3.1.3.77), no gene assigned.

Methane metabolism
- Formate + NAD+ -> CO2 + NADH in the cytosol. Formate dehydrogenase (EC 1.2.1.2), encoded by k141_1188_222 or k141_629_382 or k141_641_40 or k141_719_58 or k141_850_74 or (k141_719_58 and k141_811_29) or (k141_811_24 and k141_811_25 and k141_811_26 and k141_811_27).

Photosynthesis
- 2 Reduced ferredoxin + H+ + NADP+ <-> 2 Oxidized ferredoxin + NADPH in the cytosol. Ferredoxin---NADP+ reductase (EC 1.18.1.2), encoded by k141_827_58 or (k141_567_69 and k141_827_58).

Cholesterol metabolism
- Farnesyl diphosphate + Isopentenyl diphosphate -> Geranylgeranyl diphosphate + Diphosphate in the cytosol. Farnesyltranstransferase (EC 2.5.1.29), encoded by k141_1709_80 or k141_2357_73 or k141_2383_345.

Putative Transporters
- D-Glucarate [extracellular space] + H+ [extracellular space] -> D-Glucarate [cytosol] + H+ [cytosol]. D-glucarate transport via proton symport, reversible, encoded by k141_1971_135.
- 4-Aminobutanoate [cytosol] + L-Glutamate [extracellular space] <-> 4-Aminobutanoate [extracellular space] + L-Glutamate [cytosol]. 4-aminobutyrate/glutamate antiport, encoded by k141_98_2.

Glucan Metabolism
- Beta-1,3/1,4-glucan (Barley, n=4, Glc beta1->3,4 Glc) + 3 H2O -> 4 D-Glucose in the cytosol. Glucan hydrolysis by beta-1,4- and beta-1,3 glucosidase, encoded by k141_1478_1 or k141_1622_117.
- Beta-1,3/1,4-glucan (Barley, n=6, Glc beta1->3,4 Glc) + 5 H2O -> 6 D-Glucose in the cytosol. Glucan hydrolysis by beta-1,4- and beta-1,3 glucosidase, encoded by k141_1478_1 or k141_1622_117.

Photorespiration/Glyoxylate Degredation
- Glyoxylate + H+ + NADH + Ammonium -> Glycine + H2O + NAD+ in the cytosol. Gylcine dehydrogenase (deamidating), encoded by k141_518_1.

Calvin cycle/Pentose phosphate pathway
- (R)-S-Lactoylglutathione <-> Reduced glutathione + Methylglyoxal in the cytosol. Glyoxalase I; Ni-dependent (EC 4.4.1.5), encoded by k141_629_318.

Hydrogen production
- H+ + NADPH <-> Hydrogen + NADP+ in the cytosol. Bidirectional [NiFe] Hydrogenase (EC 1.12.1.3, 1.12.1.5), encoded by k141_1188_33 and k141_567_44.

Phenylacetyl-CoA pathway
- (3S)-3-Hydroxyadipyl-CoA -> Hydrogen + 3-Oxoadipyl-CoA in the cytosol. 3-hydroxyadipyl-CoA dehydrogenase, encoded by k141_1971_279.

Teichoic acid biosynthesis
- All trans Hexaprenyl diphosphate + Isopentenyl diphosphate -> All-trans-Heptaprenyl diphosphate + Diphosphate in the cytosol. Trans-hexaprenyltranstransferase (EC 2.5.1.-), encoded by k141_1709_80.

Tyrosine metabolism
- 2-Hydroxyhepta-2-4-dienedioate <-> 2-Oxohept-3-ene-1,7-dioate in the cytosol. 2-hydroxyhepta-2,4-diene-1,7-dioate isomerase, encoded by k141_2383_125.
- 2-Oxohept-3-ene-1,7-dioate + H2O -> 2,4-Dihydroxyhept-2-enedioate in the cytosol. 2-oxo-hept-3-ene-1,7-dioate hydratase (EC 4.2.1.-), encoded by k141_2383_121.

Transport of unknown mechanism
- Isobutanol [cytosol] -> Isobutanol [extracellular space]. IBTOLt, no gene assigned.
- Phosphate [cytosol] -> Phosphate [extracellular space]. Inorganic phosphate exchange, diffusion, encoded by k141_1971_380.

Citrate cycle (TCA cycle)
- Isocitrate + NAD+ <-> 2-Oxoglutarate + CO2 + NADH in the cytosol. Isocitrate dehydrogenase (NAD) (EC 1.1.1.286, 1.1.1.41), encoded by k141_123_110.

Fatty acid elongation
- Acetyl-CoA + 20 H+ + 7 Malonyl CoA + 14 NADPH -> 7 CO2 + 8 CoA + 6 H2O + Hexadecanoate (n-C16:0) + 14 NADP+ in the cytosol. B-ketoacyl synthetase (palmitate, n-C16:0) (EC 2.3.1.41, 2.3.1.85), encoded by (k141_123_65 and k141_123_69) or (k141_123_66 and k141_123_67 and k141_123_69 and k141_1574_130) or (k141_123_65 and k141_123_66 and k141_123_67 and k141_123_69 and k141_2383_351 and k141_629_351).

Laminarine Metabolism
- H2O + Laminaribiose -> 2 D-Glucose in the cytosol. Laminaribiase, encoded by k141_1478_1 or k141_1622_117.

Cofactor and Prosthetic Group Biosynthesis, Terpenoid backbone biosynthesis
- 2-C-methyl-D-erythritol 4-phosphate + CTP + H+ -> 4-(cytidine 5'-diphospho)-2-C-methyl-D-erythritol + Diphosphate in the cytosol. 2-C-methyl-D-erythritol 4-phosphate cytidylyltransferase, encoded by k141_1971_91.

Cysteine and methionine metabolism
- L-Methionine <-> D-Methionine in the cytosol. METRR, encoded by k141_1568_3.

Inositol phosphate metabolism
- D-Glucose 6-phosphate -> 1D-myo-Inositol 1-phosphate in the cytosol. Myo Inositol 1 phosphate synthase (EC 5.5.1.4), encoded by k141_1188_109.

1 2 Propanediol Catabolism
- CoA + NAD+ + Propanal -> H+ + NADH + Propanoyl-CoA in the cytosol. Methylmalonate-semialdehyde dehydrogenase (propanol) (EC 1.2.1.87), encoded by k141_1188_189 or k141_641_2.

Inositol Metabolism
- CoA + Malonate semialdehyde + NAD+ -> Acetyl-CoA + CO2 + NADH in the cytosol. Methylmalonate-semialdehyde dehydrogenase (malonic semialdehyde) (EC 1.2.1.18, 1.2.1.27), encoded by k141_1188_189.

Mannitol Metabolism
- D-Mannitol + NAD+ -> D-Fructose + H+ + NADH in the cytosol. Mannitol dehydrogenase (fructose) (EC 1.1.1.11, 1.1.1.67), encoded by k141_2383_130.
- D-Mannitol + NAD+ <-> H+ + D-Mannose + NADH in the cytosol. Mannitol dehydrogenase (EC 1.1.1.255), encoded by k141_2383_130.

Cofactor biosynthesis: Folate biosynthesis
- 2 H+ + 5,10-Methylenetetrahydrofolate + NADPH -> 5-Methyltetrahydrofolate + NADP+ in the cytosol. 5, 10 methylenetetrahydrofolate reductase NADPH (EC 1.5.1.20), encoded by k141_850_8.

Nitrite metabolism
- Reduced ferredoxin + 2 H+ + Nitrate -> Oxidized ferredoxin + H2O + Nitrite in the cytosol. NAR_syn_2, encoded by k141_629_382.
- Nitrate + Reduced thioredoxin -> H2O + Nitrite + Oxidized thioredoxin in the cytosol. NTRARz, encoded by k141_827_124.

Other
- H+ + Ammonia <-> Ammonium in the cytosol. Ammomnium proton dissociation, spontaneous (no gene).

NO3 transport
- Nitrate [extracellular space] <-> Nitrate [cytosol]. Nitrate transport, extracellular, encoded by k141_2383_119.

Biomass and maintenance functions
- ATP + H2O -> ADP + H+ + Phosphate in the cytosol. Nucleoside-triphosphatase (ATP) (EC 3.6.1.15, 3.6.1.3, 3.6.1.5, 3.6.1.8, 3.6.3.1, 3.6.3.10, 3.6.3.11, 3.6.3.12, 3.6.3.14, 3.6.3.15, 3.6.3.16, 3.6.3.17, 3.6.3.18, 3.6.3.19, 3.6.3.2, 3.6.3.20, 3.6.3.21, 3.6.3.22, 3.6.3.23, 3.6.3.24, 3.6.3.25, 3.6.3.26, 3.6.3.27, 3.6.3.28, 3.6.3.29, 3.6.3.3, 3.6.3.30, 3.6.3.31, 3.6.3.32, 3.6.3.33, 3.6.3.34, 3.6.3.35, 3.6.3.36, 3.6.3.37, 3.6.3.38, 3.6.3.39, 3.6.3.4, 3.6.3.40, 3.6.3.41, 3.6.3.42, 3.6.3.43, 3.6.3.44, 3.6.3.46, 3.6.3.47, 3.6.3.48, 3.6.3.49, 3.6.3.5, 3.6.3.50, 3.6.3.51, 3.6.3.52, 3.6.3.53, 3.6.3.54, 3.6.3.6, 3.6.3.7, 3.6.3.8, 3.6.3.9, 3.6.4.1, 3.6.4.10, 3.6.4.11, 3.6.4.12, 3.6.4.13, 3.6.4.2, 3.6.4.3, 3.6.4.4, 3.6.4.5, 3.6.4.6, 3.6.4.7, 3.6.4.8, 3.6.4.9), encoded by k141_827_82 or k141_850_158.
- ATP + H2O -> ADP + H+ + Phosphate in the cytosol. ATP maintenance requirement (EC 3.6.1.15, 3.6.1.3, 3.6.1.5), no gene assigned.

D-Arginine and D-ornithine metabolism
- Ornithine -> D-Ornithine in the cytosol. ORNR, encoded by k141_1568_3.

Porphyrin and chlorophyll metabolism
- Dihydrosirohydrochlorin + NADP+ -> H+ + NADPH + Sirohydrochlorin in the cytosol. PC2DHG, encoded by k141_270_165.

Gluconeogenesis
- H+ + Lipoamide + Pyruvate -> S-Acetyldihydrolipoamide + CO2 in the cytosol. Pyruvate dehydrogenase (lipoamide) (EC 1.2.4.1), encoded by k141_2383_287 or (k141_2383_287 and k141_827_26) or (k141_2383_287 and k141_641_47 and k141_827_26).
- S-Acetyldihydrolipoamide + CoA <-> Acetyl-CoA + Dihydrolipoamide in the cytosol. Pyruvate dehydrogenase (dihydrolipoamide) reversible (EC 2.3.1.12, 2.3.1.168), encoded by k141_2383_288 or k141_827_26.

Phenylalanine metabolism
- H2O + O2 + Phenethylamine -> Hydrogen peroxide + Ammonium + Phenylacetaldehyde in the cytosol. Phenethylamine oxidase (EC 1.4.3.21, 1.4.3.22, 1.4.3.4, 1.4.3.6), no gene assigned.
- FAD + H2O + D-phenylalanine + 2 H+ -> FADH2 + Ammonium + Phenylpyruvate in the cytosol. D Amino acid dehydrogenase  phe D, encoded by k141_1574_18.

Aromatic Compounds Degradation, Phenylacetyl CoA Catabolom
- H2O + Phenethylamine + Pyrroloquinoline-quinone -> Ammonium + Phenylacetaldehyde + Reduced pyrroloquinoline-quinone in the periplasm. Phenethylamine pqq  oxidoreductase  deaminating, no gene assigned.

Pyruvate metabolism/TCA Reactions
- Bicarbonate + Phosphoenolpyruvate -> Oxaloacetate + Phosphate in the cytosol. Phosphoenolpyruvate carboxylase, encoded by k141_811_90.

Glyoxylate Biosynthesis
- L 1 Pyrroline 3 hydroxy 5 carboxylate + H2O + H+ <-> L 4 Hydroxyglutamate semialdehyde in the cytosol. PHCHGS, no gene assigned.

Aromatic Compounds Degradation, Homogentisate pathway
- O2 + L-Phenylalanine + Tetrahydromonapterin -> Dihydromonapterin + H2O + L-Tyrosine in the cytosol. L Phenylalanine tetrahydrobiopterinoxygen oxidoreductase  Tetrahydromonapterin, no gene assigned.

Phosphonate and phosphate metabolism
- H2O + NAD+ + Phosphonate <-> 3 H+ + NADH + Phosphate in the cytosol. PHNO, encoded by k141_850_95 or k141_850_96.

CoA Biosynthesis
- D-4'-Phosphopantothenate + ATP + L-Cysteine -> N-((R)-4-Phosphopantothenoyl)-L-cysteine + AMP + H+ + Diphosphate in the cytosol. 4'-Phosphopantothenate:L-cysteine ligase (EC 6.3.2.5), encoded by k141_1450_58.

Amino acid metabolism: Proline and Arginine metabolism
- 2-Oxoglutarate + O2 + L-Proline -> Trans 4 Hydroxy L proline + CO2 + Succinate in the cytosol. Prolyl 4-hydroxylase (EC 1.14.11.2), no gene assigned.

Translation
- Alpha-D-Ribose 5-phosphate + Uracil -> H2O + Pseudouridine 5 phosphate in the cytosol. Pseudouridylate synthase, encoded by k141_123_60 or k141_63_3.

Vitamin B6 metabolism
- O2 + Pyridoxine -> Hydrogen peroxide + Pyridoxal in the cytosol. Pyridoxine oxidase (EC 1.1.3.12, 1.4.3.5), encoded by k141_641_41.
- H+ + NADPH + Pyridoxal -> NADP+ + Pyridoxine in the cytosol. Pyridoxine:NADP+ 4-oxidoreductase (EC 1.1.1.65), encoded by k141_2357_75 or k141_629_200.

Raffinose Metabolism
- H2O + Raffinose -> D-Fructose + Melibiose in the cytosol. Raffinose hydrolyzing enzyme (EC 3.2.1.26), encoded by k141_1188_99.

superoxide radicals degradation
- 2 H+ + 2 Superoxide anion -> Hydrogen peroxide + O2 in the periplasm. Superoxide dismutase (EC 1.15.1.1), encoded by k141_629_323.

FUM transport
- Fumarate [extracellular space] + Succinate [cytosol] <-> Fumarate [cytosol] + Succinate [extracellular space]. Succinate:fumarate antiporter, encoded by k141_850_135.

Sulfur Cysteine and methionine metabolism
- 6 Reduced ferredoxin + 8 H+ + Sulfite -> 6 Oxidized ferredoxin + 3 H2O + Hydrogen sulfide in the cytosol. Ferredoxin-sulfite reductase (EC 1.8.7.1), encoded by k141_1971_108.

Aminosugar metabolism
- H2O + UDP-N-acetyl-D-glucosamine <-> N-Acetyl-D-mannosamine + H+ + UDP in the cytosol. UDP-N-acetyl-D-glucosamine 2-epimerase (Hydrolysis) (EC 3.2.1.183, 5.1.3.14, 5.1.3.7), encoded by k141_744_10 or k141_744_12.
- UDP-N-acetyl-D-glucosamine <-> UDP-N-acetyl-D-galactosamine in the cytosol. UDP-N-acetylglucosamine 4-epimerase (EC 5.1.3.2, 5.1.3.7), encoded by k141_705_11 or k141_744_10 or k141_869_2.

UREA CYCLE
- H2O + 2 H+ + Urea -> CO2 + 2 Ammonium in the cytosol. Urease (EC 3.5.1.5), encoded by k141_1971_70.